One subsystem of SRR9275130.asm1 (Gibbons-Lab/2021_microbiome_course_data), a genome-scale metabolic model of an organism or community that the file does not name: 60 reactions and 48 genes.
The model file names no subsystems; reactions are grouped by the subsystem or pathway that their identifiers have in BiGG, VMH, KEGG or MetaCyc, so a group may be only a fragment of its pathway.

1. Arsenate reductase, EC 1.20.4.1
   Arsenate + 2 Reduced glutathione + 2 H+ -> Arsenite + Oxidized glutathione + H2O  (cytosol)
   Genes: k141_199_98

2. Calcium / sodium antiporter (1:1)
   Calcium [cytosol] + Sodium [periplasm] <-> Calcium [periplasm] + Sodium [cytosol]
   Genes: k141_82_3

3. Chloride transport out via proton antiport (2:1) (periplasm)
   2 Chloride [cytosol] + H+ [periplasm] -> 2 Chloride [periplasm] + H+ [cytosol]
   Genes: k141_176_11 or k141_194_28

4. Copper (Cu+2) ABC transporter (periplasm), EC 3.6.3.4
   ATP [cytosol] + Copper [cytosol] + H2O [cytosol] -> ADP [cytosol] + Copper [periplasm] + H+ [cytosol] + Phosphate [cytosol]
   Genes: k141_217_5 or k141_300_12

5. 23dhbsz3  Fe III import
   2-3-dihydroxybenzoylserine trimer-Fe-III [extracellular space] + H+ [periplasm] -> 2-3-dihydroxybenzoylserine trimer-Fe-III [periplasm] + H+ [cytosol]
   Genes: k141_304_23

6. 23dhbsz3 Fe III transport via ABC system periplasm
   ATP [cytosol] + 2-3-dihydroxybenzoylserine trimer-Fe-III [periplasm] + H2O [cytosol] -> ADP [cytosol] + 2-3-dihydroxybenzoylserine trimer-Fe-III [cytosol] + H+ [cytosol] + Phosphate [cytosol]
   Genes: k141_10_49 and k141_304_4 and k141_304_5

7. Fe(III)-(2,3-dihydroxybenzoylserine)3 reductase via NADPH
   2 2-3-dihydroxybenzoylserine trimer-Fe-III + Nicotinamide adenine dinucleotide phosphate - reduced -> 2 2-3-dihydroxybenzoylserine trimer + 2 Fe2+ + 3 H+ + Nicotinamide adenine dinucleotide phosphate  (cytosol)

8. 23DHBS polymer hydrolase
   2-3-dihydroxybenzoylserine trimer + H2O -> 2-3-dihydroxybenzoylserine dimer + 2,3-dihydroxybenzoylserine + H+  (cytosol)

9. 23DHBS polymer hydrolase
   2-3-dihydroxybenzoylserine dimer + H2O -> 2 2,3-dihydroxybenzoylserine + H+  (cytosol)

10. Iron (Fe+2) transport out via proton antiport (periplasm)
   Fe2+ [cytosol] + H+ [periplasm] -> Fe2+ [periplasm] + H+ [cytosol]
   Genes: k141_34_44

11. Iron (II) transport via ABC system (periplasm)
   ATP [cytosol] + Fe2+ [periplasm] + H2O [cytosol] -> ADP [cytosol] + Fe2+ [cytosol] + H+ [cytosol] + Phosphate [cytosol]
   Genes: k141_297_23

12. Iron (II) transport in via proton symport (periplasm)
   Fe2+ [periplasm] + H+ [periplasm] -> Fe2+ [cytosol] + H+ [cytosol]
   Genes: k141_184_7

13. Iron transport from ferric-dicitrate via ABC system (periplasm)
   ATP [cytosol] + Fe(III)dicitrate [periplasm] + H2O [cytosol] -> ADP [cytosol] + 2 Citrate [cytosol] + Iron (Fe3+) [cytosol] + H+ [cytosol] + Phosphate [cytosol]
   Genes: k141_304_5 or (k141_10_49 and k141_304_4 and k141_304_5)

14. Iron (III) transport via ABC system (periplasm to cytoplasm), EC 3.6.3.30
   ATP [cytosol] + Iron (Fe3+) [periplasm] + H2O [cytosol] -> ADP [cytosol] + Iron (Fe3+) [cytosol] + H+ [cytosol] + Phosphate [cytosol]
   Genes: k141_168_11 or (k141_168_11 and k141_273_50)

15. Fe-enterobactin transport via ABC system (periplasm), EC 3.6.3.34
   ATP [cytosol] + Fe-enterobactin [periplasm] + H2O [cytosol] -> ADP [cytosol] + Fe-enterobactin [cytosol] + H+ [cytosol] + Phosphate [cytosol]
   Genes: (k141_10_49 and k141_304_5) or (k141_10_49 and k141_304_4 and k141_304_5)

16. Fe-enterobactin reduction (Fe(III)-unloading)
   Flavin adenine dinucleotide reduced + 2 Fe-enterobactin -> 2 Enterochelin + Flavin adenine dinucleotide oxidized + 2 Fe2+ + 2 H+  (cytosol)

17. Enterochelin transport (secretion periplasm)
   Enterochelin [periplasm] + H+ [periplasm] -> Enterochelin [extracellular space] + H+ [cytosol]

18. Mercury (Hg+2) ABC transporter (periplasm)
   ATP [cytosol] + H2O [cytosol] + Mercury charged 2 [cytosol] -> ADP [cytosol] + H+ [cytosol] + Mercury charged 2 [periplasm] + Phosphate [cytosol]
   Genes: k141_300_12

19. Mercury (Hg+2) transport out via proton antiport (periplasm)
   H+ [periplasm] + Mercury charged 2 [cytosol] -> H+ [cytosol] + Mercury charged 2 [periplasm]
   Genes: k141_34_44

20. Magnesium (+2) transport in via diffusion
   Magnesium [periplasm] -> Magnesium [cytosol]
   Genes: k141_190_65 or k141_57_5

21. Magnesium (Mg+2) ABC transporter (ubtake, periplasm), EC 3.6.3.2
   ATP [cytosol] + H2O [cytosol] + Magnesium [periplasm] -> ADP [cytosol] + H+ [cytosol] + Magnesium [cytosol] + Phosphate [cytosol]
   Genes: k141_33_20 or (k141_165_22 and k141_57_5)

22. Molybdate transport via ABC system (periplasm), EC 3.6.3.29
   ATP [cytosol] + H2O [cytosol] + Molybdate [periplasm] -> ADP [cytosol] + H+ [cytosol] + Molybdate [cytosol] + Phosphate [cytosol]
   Genes: k141_228_113 or k141_273_50 or (k141_101_2 and k141_39_6)

23. Sodium proton antiporter (H:NA is 2) (periplasm)
   2 H+ [periplasm] + Sodium [cytosol] -> 2 H+ [cytosol] + Sodium [periplasm]
   Genes: k141_228_73

24. Sodium transport out via proton antiport (cytoplasm to periplasm)
   H+ [periplasm] + Sodium [cytosol] -> H+ [cytosol] + Sodium [periplasm]
   Genes: k141_177_9 or k141_30_36 or k141_44_2

25. Ammonia reversible transport (periplasm)
   Ammonium [periplasm] <-> Ammonium [cytosol]
   Genes: k141_228_187 (can also be spontaneous)

26. O2 transport via diffusion (periplasm)
   O2 [periplasm] <-> O2 [cytosol]
   Genes: none (spontaneous)

27. Phosphate reversible transport via symport (periplasm)
   H+ [periplasm] + Phosphate [periplasm] -> H+ [cytosol] + Phosphate [cytosol]
   Genes: k141_190_70

28. Phosphate export via facillated diffusion (periplasm)
   Phosphate [cytosol] -> Phosphate [periplasm]
   Genes: k141_152_2

29. Phosphate transport via ABC system (uptake, periplasm), EC 3.6.3.27
   ATP [cytosol] + H2O [cytosol] + Phosphate [periplasm] -> ADP [cytosol] + H+ [cytosol] + 2 Phosphate [cytosol]
   Genes: k141_228_112 and k141_228_113 and k141_228_114

30. Salmochelin S4 Fe III transport via ABC system periplasm
   ATP [cytosol] + H2O [cytosol] + Salmochelin-S4-Fe-III [periplasm] -> ADP [cytosol] + H+ [cytosol] + Phosphate [cytosol] + Salmochelin-S4-Fe-III [cytosol]
   Genes: (k141_10_49 and k141_304_5) or (k141_10_49 and k141_304_4 and k141_304_5)

31. Salmochelin S4 Fe III reduction Fe III unloading
   Flavin adenine dinucleotide reduced + 2 Salmochelin-S4-Fe-III -> Flavin adenine dinucleotide oxidized + 2 Fe2+ + 4 H+ + 2 Salmochelin-S4  (cytosol)

32. Salmochelin S4 transport secretion periplasm
   H+ [periplasm] + Salmochelin-S4 [periplasm] -> H+ [cytosol] + Salmochelin-S4 [extracellular space]

33. Selenite transport via diffusion, cytosol
   Selenite [extracellular space] <-> Selenite [cytosol]

34. Selenatenate transport via ABC system (periplasm)
   ATP [cytosol] + H2O [cytosol] + Selenate [periplasm] -> ADP [cytosol] + H+ [cytosol] + Phosphate [cytosol] + Selenate [cytosol]
   Genes: k141_273_50 or k141_39_6

35. SELt
   Selenate [extracellular space] <-> Selenate [cytosol]

36. Selenate transport via proton symport (periplasm)
   2 H+ [periplasm] + Selenate [periplasm] -> 2 H+ [cytosol] + Selenate [cytosol]
   Genes: k141_273_50

37. Selenite ABC transporter (periplasm)
   ATP [cytosol] + H2O [cytosol] + Selenite [periplasm] -> ADP [cytosol] + H+ [cytosol] + Phosphate [cytosol] + Selenite [cytosol]
   Genes: k141_273_50

38. Selenite transport via proton symport (periplasm)
   H+ [periplasm] + Selenite [periplasm] -> H+ [cytosol] + Selenite [cytosol]
   Genes: k141_273_50

39. Sulfate transport in via proton symport (periplasm to cytoplasm)
   H+ [periplasm] + Sulfate [periplasm] -> H+ [cytosol] + Sulfate [cytosol]
   Genes: k141_174_7

40. Sulfate transport via ABC system (periplasm), EC 3.6.3.25
   ATP [cytosol] + H2O [cytosol] + Sulfate [periplasm] -> ADP [cytosol] + H+ [cytosol] + Phosphate [cytosol] + Sulfate [cytosol]
   Genes: k141_228_113 or k141_249_85 or k141_273_50 or k141_39_6 or (k141_101_2 and k141_39_6)

41. Thiosulfate transport via ABC system (periplasm), EC 3.6.3.25
   ATP [cytosol] + H2O [cytosol] + Thiosulfate [periplasm] -> ADP [cytosol] + H+ [cytosol] + Phosphate [cytosol] + Thiosulfate [cytosol]
   Genes: k141_273_50 or k141_39_6 or (k141_101_2 and k141_39_6)

42. Cadmium (Cd+2) ABC transporter (periplasm), EC 3.6.3.3, 3.6.3.46
   ATP [cytosol] + Cadmium [cytosol] + H2O [cytosol] -> ADP [cytosol] + Cadmium [periplasm] + H+ [cytosol] + Phosphate [cytosol]
   Genes: k141_300_12

43. Cadmium (+2) transport in via permease (no H+)
   Cadmium [periplasm] -> Cadmium [cytosol]

44. Cadmium (Cd+2) transport out via proton antiport (periplasm)
   Cadmium [cytosol] + H+ [periplasm] -> Cadmium [periplasm] + H+ [cytosol]
   Genes: k141_34_44

45. Cobalt (Co+2) ABC transporter (periplasm)
   ATP [cytosol] + Co2+ [cytosol] + H2O [cytosol] -> ADP [cytosol] + Co2+ [periplasm] + H+ [cytosol] + Phosphate [cytosol]
   Genes: k141_199_29 or k141_300_12

46. Cobalt transport in via permease (no H+)
   Co2+ [periplasm] -> Co2+ [cytosol]
   Genes: k141_190_65

47. Cobalt (Co+2) transport out via proton antiport (periplasm)
   Co2+ [cytosol] + H+ [periplasm] -> Co2+ [periplasm] + H+ [cytosol]
   Genes: k141_34_44

48. Cobalt II transport via ABC system periplasm I
   ATP [cytosol] + Co2+ [periplasm] + H2O [cytosol] -> ADP [cytosol] + Co2+ [cytosol] + H+ [cytosol] + Phosphate [cytosol]
   Genes: k141_199_29

49. Potassium ABC transporter (periplasm), EC 3.6.3.10, 3.6.3.12
   ATP [cytosol] + H2O [cytosol] + Potassium [periplasm] -> ADP [cytosol] + H+ [cytosol] + Potassium [cytosol] + Phosphate [cytosol]
   Genes: (k141_249_89 and k141_249_90) or (k141_249_89 and k141_249_90 and k141_249_91) or (k141_165_24 and k141_249_89 and k141_249_90 and k141_249_91)

50. Potassium transport out via proton antiport (periplasm)
   H+ [periplasm] + Potassium [cytosol] -> H+ [cytosol] + Potassium [periplasm]
   Genes: k141_177_9 or k141_184_6 or k141_262_14 or k141_41_12

51. Potassium transport in via proton symport (periplasm)
   H+ [periplasm] + Potassium [periplasm] -> H+ [cytosol] + Potassium [cytosol]
   Genes: k141_183_55 or k141_190_47 or k141_194_17 or (k141_190_47 and k141_194_16)

52. Manganese (Mn+2) transport out via proton antiport (periplasm)
   H+ [periplasm] + Manganese [cytosol] -> H+ [cytosol] + Manganese [periplasm]
   Genes: k141_34_44

53. Manganese Mn2 transport via ABC system periplasm, EC 3.6.3.35
   ATP [cytosol] + H2O [cytosol] + Manganese [periplasm] -> ADP [cytosol] + H+ [cytosol] + Manganese [cytosol] + Phosphate [cytosol]
   Genes: k141_304_5 or k141_34_28

54. Nickle (Ni+2) ABC transporter (periplasm), EC 3.6.3.24
   ATP [cytosol] + H2O [cytosol] + Nickel [cytosol] -> ADP [cytosol] + H+ [cytosol] + Nickel [periplasm] + Phosphate [cytosol]
   Genes: k141_300_12

55. Nickel (+2) transport in via permease (no H+)
   Nickel [periplasm] -> Nickel [cytosol]
   Genes: k141_190_65

56. Nickle (Ni+2) transport out via proton antiport (periplasm)
   H+ [periplasm] + Nickel [cytosol] -> H+ [cytosol] + Nickel [periplasm]
   Genes: k141_34_44

57. Nickel transport via ABC system (uptake, periplasm), EC 3.6.3.24
   ATP [cytosol] + H2O [cytosol] + Nickel [periplasm] -> ADP [cytosol] + H+ [cytosol] + Nickel [cytosol] + Phosphate [cytosol]
   Genes: k141_17_36 or k141_199_29

58. Zinc (Zn+2) ABC transporter, efflux (periplasm), EC 3.6.3.5
   ATP [cytosol] + H2O [cytosol] + Zinc [cytosol] -> ADP [cytosol] + H+ [cytosol] + Phosphate [cytosol] + Zinc [periplasm]
   Genes: k141_300_12

59. Zinc (Zn+2) transport via ABC system (periplasm), EC 3.6.3.5
   ATP [cytosol] + H2O [cytosol] + Zinc [periplasm] -> ADP [cytosol] + H+ [cytosol] + Phosphate [cytosol] + Zinc [cytosol]
   Genes: k141_321_38 or k141_34_28 or (k141_321_38 and k141_34_28)

60. Zinc (Zn+2) transport out via proton antiport (periplasm)
   H+ [periplasm] + Zinc [cytosol] -> H+ [cytosol] + Zinc [periplasm]
   Genes: k141_34_44

Subsystem: Inorganic Ion Transport and Metabolism